gimme_rna_output (diCenzo-GC/Tn-Core): Fatty Acid Degradation
Organism: an organism or community that the file does not name
4 reactions and 12 genes.
The model file names no subsystems; reactions are grouped by the subsystem or pathway that their identifiers have in BiGG, VMH, KEGG or MetaCyc, so a group may be only a fragment of its pathway.

1. (S)-3-Hydroxybutanoyl-CoA 3-epimerase, EC 5.1.2.3
   (S)-3-Hydroxybutyryl-CoA → (R)-3-Hydroxybutanoyl-CoA  (cytosol)
   Genes: smc02227
   Note: PROTEIN_ASSOCIATION:fadB;KEGG_RID:R03276;PROTEIN_CLASS:5.1.2.3

2. (S)-3-Hydroxybutanoyl-CoA:NAD+ oxidoreductase, EC 1.1.1.211, 1.1.1.35
   NAD + (S)-3-Hydroxybutyryl-CoA → H+ + NADH + Acetoacetyl-CoA  (cytosol)
   Genes: (smc01638 or smc02227) and smc02227
   Note: PROTEIN_ASSOCIATION:((smc01638 or fadB) and fadB);KEGG_RID:R01975;PROTEIN_CLASS:1.1.1.35

3. (S)-3-Hydroxybutanoyl-CoA hydro-lyase, EC 4.2.1.-, 4.2.1.17, 4.2.1.55
   (S)-3-Hydroxybutyryl-CoA → H2O + Crotonyl-CoA  (cytosol)
   Genes: smb21633 or smc01806 or smc01669 or smc00976
   Note: PROTEIN_ASSOCIATION:(paaG or smc01806 or smc01669 or smc00976);KEGG_RID:R03026;PROTEIN_CLASS:4.2.1.17

4. Acetyl-CoA:acetyl-CoA C-acetyltransferase, EC 2.3.1.9
   2 Acetyl-CoA → CoA + Acetoacetyl-CoA  (cytosol)
   Genes: (smc00262 or smc02228 or smc00966) or (smb20589 or smc02228 or smc00966 or sma1450 or smc03879)
   Note: PROTEIN_ASSOCIATION:((smc00262 or fadA or smc00966) or (pcaF or fadA or smc00966 or sma1450 or phbA));KEGG_RID:R00238;PROTEIN_CLASS:2.3.1.16